# Exopolysaccharide biosynthesis - Helicobacter pylori 2018
KEGG pathway hpw00543
Organism: Helicobacter pylori 2018 (Prokaryotes > Bacteria > Campylobacterota > Helicobacter)
The steps and any description are KEGG's general ones. This genome's genes are matched to them by orthology.
Class: Metabolism > Glycan biosynthesis and metabolism

## Genes
- cysE (hp2018_1171): Serine acetyltransferase [K00640; EC 2.3.1.30]
